blankName (saracardoso/Metabolic_Models): Sulfur metabolism
Organism: Homo sapiens
8 reactions and 7 genes.

1. MAR03861, EC 2.6.1.1
   3-sulfinoalanine + AKG + H+ → 3-sulfinylpyruvic acid + glutamate  (cytosol)
   Genes: GOT1

2. MAR03851
   3-sulfinylpyruvic acid + H2O → H+ + pyruvate + sulfite  (cytosol)

3. MAR03866
   3-sulfinylpyruvic acid + H2O → H+ + pyruvate + sulfite  (mitochondria)

4. MAR03915, EC 2.1.1.8
   SAM + THF → 5-methyl-THF + SAH  (cytosol)
   Genes: HNMT Closed in the default model.

5. MAR04084, EC 3.1.3.7
   H2O + PAP → AMP + Pi  (cytosol)
   Genes: BPNT2 or BPNT1
   Evidence: PMID 10224133

6. MAR04187, EC 3.1.3.7
   H2O + PAPS → adenylyl sulfate + Pi  (cytosol)
   Genes: BPNT2 or BPNT1
   Evidence: PMID 10224133 Closed in the default model.

7. MAR04701, EC 1.5.8.4
   dimethylglycine + H+ + SAH → SAM + sarcosine  (cytosol)
   Genes: SARDH or DMGDH

8. MAR04840, EC 1.1.1.50
   H2O + H2S2O3 → 2 H+ + H2S + sulfate  (cytosol)
   Genes: AKR1C4

Genes: GOT1, HNMT, BPNT2, BPNT1, SARDH, DMGDH, AKR1C4